Glycine, serine and threonine metabolism in Mycoplasmoides pneumoniae 39443
Subsystem of 1263761.3 (emmamglass/PATHGENN), a genome-scale metabolic model of Mycoplasmoides pneumoniae 39443. It holds 6 reactions and 5 genes.
The model file names no subsystems; reactions are grouped by the subsystem or pathway that their identifiers have in BiGG, VMH, KEGG or MetaCyc, so a group may be only a fragment of its pathway.
The model names genes by KEGG entries, such as ptp:RCA23_c24450. These are probably homologs, not this organism's own genes.

1. Creatine amidinohydrolase, EC 3.5.3.3
   Creatine + H2O -> Urea + Sarcosine  (cytosol)
   Genes: ptp:RCA23_c24450 or mamo:A6B35_32655

2. 5,10-Methylenetetrahydrofolate:glycine hydroxymethyltransferase, EC 2.1.2.1
   L-Serine + Tetrahydrofolate <-> 5-10-Methylenetetrahydrofolate + H2O + Glycine  (cytosol)
   Genes: mpm:MPNA5760

3. dihydrolipoylprotein:NAD+ oxidoreductase, EC 1.8.1.4
   Dihydrolipolprotein + NAD <-> Lipoylprotein + NADH + H+  (cytosol)
   Genes: mpj:MPNE_0452

4. ATP:L-aspartate 4-phosphotransferase, EC 2.7.2.4
   ATP + L-Aspartate <-> 4-Phospho-L-aspartate + ADP  (cytosol)

5. Aspartate-Semialdehyde Dehydrogenase, EC 1.2.1.11
   4-Phospho-L-aspartate + NADPH + H+ <-> L-Aspartate4-semialdehyde + NADP + Phosphate  (cytosol)
   Genes: kci:CKCE_0405

6. L-Serine Hydro-Lyase (Adding Hydrogen Sulfide, L-Cysteine-Forming), EC 4.2.1.22
   H2S + L-Serine + H+ <-> H2O + L-Cysteine  (cytosol)

Genes: ptp:RCA23_c24450, mamo:A6B35_32655, mpm:MPNA5760, kci:CKCE_0405, mpj:MPNE_0452